520.1019 (emmamglass/ProbioticsAndWomensHealth): Carotenoid biosynthesis
Organism: Bordetella pertussis
3 reactions and 2 genes.
The model file names no subsystems; reactions are grouped by the subsystem or pathway that their identifiers have in BiGG, VMH, KEGG or MetaCyc, so a group may be only a fragment of its pathway.
Gene identifiers with a prefix, such as bpe:BP1219, appear to be sequence matches in KEGG and can belong to other species.

- 2 Geranylgeranyl diphosphate => PPi + H+ + Prephytoene diphosphate in the cytosol. Prephytoene-Diphosphate Synthase (EC 2.5.1.32, 2.5.1.99), encoded by bpe:BP1219 or azo:azo1883.
- Prephytoene diphosphate <=> 15-cis-Phytoene + PPi + H+ in the cytosol. Prephytoene-Diphosphate Synthase (EC 2.5.1.32), encoded by bpe:BP1219 or azo:azo1883.
- Prephytoene diphosphate <=> Phytoene + PPi + H+ in the cytosol. PSase (EC 2.5.1.32), encoded by bpe:BP1219 or azo:azo1883.